One subsystem of SRR9275225.asm1 (Gibbons-Lab/2021_microbiome_course_data), a genome-scale metabolic model of an organism or community that the file does not name: 12 reactions and 16 genes.
The model file names no subsystems; reactions are grouped by the subsystem or pathway that their identifiers have in BiGG, VMH, KEGG or MetaCyc, so a group may be only a fragment of its pathway.

1. Acetate kinase, EC 2.7.2.1, 2.7.2.15
   Acetate + ATP ⇌ Acetyl phosphate + ADP  (cytosol)
   Genes: k141_61_184 or k141_61_51
   Rhea 11352, 11353; KEGG R00315; MetaNetX MNXR95269

2. Phosphotransacetylase, EC 2.3.1.8
   Acetyl-CoA + Phosphate ⇌ Acetyl phosphate + CoA  (cytosol)
   Genes: k141_61_185
   Rhea 19521, 19522; KEGG R00230; MetaNetX MNXR103319

3. Alcohol dehydrogenase (L-lactaldehyde), EC 1.1.1.21, 1.1.1.6, 1.1.1.78
   L-Lactaldehyde + NAD+ ⇌ H+ + Methylglyoxal + NADH  (cytosol)
   Genes: k141_24_158 or k141_61_43 or k141_75_57
   KEGG R02531, R10715; MetaNetX MNXR95715

4. PANO
   H2O + Methylglyoxal + NAD+ → 2 H+ + NADH + Pyruvate  (cytosol)
   Genes: k141_61_31

5. Pyruvate formate lyase, EC 2.3.1.54
   CoA + Pyruvate → Acetyl-CoA + Formate  (cytosol)
   Genes: k141_3_12 or (k141_3_11 and k141_3_12)
   Rhea 11844, 11845; KEGG R00212; MetaNetX MNXR102514

6. Acetaldehyde dehydrogenase (acetylating), EC 1.2.1.10
   Acetaldehyde + CoA + NAD+ ⇌ Acetyl-CoA + H+ + NADH  (cytosol)
   Genes: k141_24_154
   Rhea 23288, 23289; KEGG R00228; MetaNetX MNXR95210

7. Aldose reductase (acetol)
   Acetol cytosol + H+ + NADPH → (S)-Propane-1,2-diol + NADP+  (cytosol)
   Genes: k141_24_154 or k141_45_45
   MetaNetX MNXR95789

8. D-Lactaldehyde NAD+ oxidoreductase (glutathione-formylating)
   Reduced glutathione + D-Lactaldehyde + NAD+ ⇌ H+ + (R)-S-Lactoylglutathione + NADH  (cytosol)
   Genes: k141_24_158 or k141_75_57
   KEGG R03082; MetaNetX MNXR101009

9. Lactate racemase, EC 5.1.2.1
   L-Lactate ⇌ D-Lactate  (cytosol)
   Genes: k141_45_29
   Rhea 10960, 10961; KEGG R01450; MetaNetX MNXR101281

10. Sodium transport out via ABC system, EC 3.6.3.15, 3.6.3.7
   ATP [cytosol] + H2O [cytosol] + Sodium [cytosol] → ADP [cytosol] + H+ [cytosol] + Sodium [extracellular space] + Phosphate [cytosol]
   Genes: k141_24_59
   Rhea 14633, 14634; MetaNetX MNXR101802

11. Alcohol dehydrogenase  reverse rxn  acetaldehyde   ethanol, EC 1.1.1.1, 1.1.1.71
   Acetaldehyde + H+ + NADH ⇌ Ethanol + NAD+  (cytosol)
   Genes: k141_24_158 or k141_24_63 or k141_61_66 or k141_75_57
   Rhea 25290, 25291; KEGG R00754; MetaNetX MNXR95725

12. Alcohol dehydrogenase (ethanol), EC 1.1.1.1, 1.1.1.71
   Ethanol + NAD+ ⇌ Acetaldehyde + H+ + NADH  (cytosol)
   Genes: k141_24_154 or k141_24_158 or k141_24_32 or k141_24_63 or k141_61_66 or k141_75_57
   Rhea 25290, 25291; KEGG R00754; MetaNetX MNXR95725

Subsystem: Pyruvate metabolism